# Cardiolipin Biosynthesis CL(a-13:0/14:0/19:0/25:0) (SMP0230642)

Organism: Homo sapiens
Category: Metabolite Pathway / Metabolic

## Description
Cardiolipin (CL) is an important component of the inner mitochondrial membrane where it constitutes about 20% of the total lipid composition. It is essential for the optimal function of numerous enzymes that are involved in mitochondrial energy metabolism (Wikipedia). Cardiolipin biosynthesis occurs mainly in the mitochondria, but there also exists an alternative synthesis route for CDP-diacylglycerol that takes place in the endoplasmic reticulum. This second route may supplement this pathway. All membrane-localized enzymes are coloured dark green in the image. First, dihydroxyacetone phosphate (or glycerone phosphate) from glycolysis is used by the cytosolic enzyme glycerol-3-phosphate dehydrogenase [NAD(+)] to synthesize sn-glycerol 3-phosphate. Second, the mitochondrial outer membrane enzyme glycerol-3-phosphate acyltransferase esterifies an acyl-group to the sn-1 position of sn-glycerol 3-phosphate to form 1-acyl-sn-glycerol 3-phosphate (lysophosphatidic acid or LPA). Third, the enzyme 1-acyl-sn-glycerol-3-phosphate acyltransferase converts LPA into phosphatidic acid (PA or 1,2-diacyl-sn-glycerol 3-phosphate) by esterifying an acyl-group to the sn-2 position of the glycerol backbone. PA is then transferred to the inner mitochondrial membrane to continue cardiolipin synthesis. Fourth, magnesium-dependent phosphatidate cytidylyltransferase catalyzes the conversion of PA into CDP-diacylglycerol. Fifth, CDP-diacylglycerol--glycerol-3-phosphate 3-phosphatidyltransferase synthesizes phosphatidylglycerophosphate (PGP). Sixth, phosphatidylglycerophosphatase and protein-tyrosine phosphatase dephosphorylates PGP to form phosphatidylglycerol (PG). Last, cardiolipin synthase catalyzes the synthesis of cardiolipin by transferring a phosphatidyl group from a second CDP-diacylglycerol to PG. It requires a divalent metal cation cofactor.

## Reactions among these elements
1. Dihydroxyacetone phosphate + NADH => Glycerol 3-phosphate + NAD; catalysed by Glycerol-3-phosphate dehydrogenase [NAD(+)], cytoplasmic (GPD1)
2. Anteisotridecanoyl-CoA + Glycerol 3-phosphate => Coenzyme A + LysoPA(a-13:0/0:0); catalysed by Glycerol-3-phosphate acyltransferase (GPAM)

## Proteins
Glycerol-3-phosphate dehydrogenase [NAD(+)], cytoplasmic (GPD1, P21695); 1-Acyl-sn-glycerol-3-phosphate acyltransferase epsilon (AGPAT5, Q9NUQ2); Phosphatidate cytidylyltransferase 2 (CDS2, O95674); CDP-diacylglycerol--glycerol-3-phosphate 3-phosphatidyltransferase, mitochondrial (PGS1, Q32NB8); Phosphatidylglycerophosphatase and protein-tyrosine phosphatase 1 (PTPMT1, Q8WUK0); Cardiolipin synthase (CRLS1, Q9UJA2); Glycerol-3-phosphate acyltransferase

## Genes in the diagram
GPAM

## Metabolites
Anteisotridecanoyl-CoA; Coenzyme A; Cytidine monophosphate; Cytidine triphosphate; Dihydroxyacetone phosphate; Glycerol 3-phosphate; Hydrogen Ion; LysoPA(a-13:0/0:0); NAD; NADH; PG(16:0/16:0); Phosphate; Pyrophosphate; Tetradecanoyl-CoA ; Water

## References
PMID 16678169, PMID 21173190, PMID 22409430, PMID 18238778, PMID 24549054, PMID 7772607, PMID 14702039, PMID 17974005